N-Glycan biosynthesis in an organism or community that the file does not name
Subsystem of BbigeminaBOND (maureencarey/paradigm), a genome-scale metabolic model of an organism or community that the file does not name. It holds 10 reactions and 6 genes.
The model file names no subsystems; reactions are grouped by the subsystem or pathway that their identifiers have in BiGG, VMH, KEGG or MetaCyc, so a group may be only a fragment of its pathway.

1. Trans,trans,cis-geranylgeranyl diphosphate synthase, EC 2.5.1.-
   Farnesyl diphosphate + Isopentenyl diphosphate => Diphosphate + Trans,trans,cis-Geranylgeranyl diphosphate  (cytosol)
   Genes: BBBOND_0404505-t26_1-p1

2. UDP-GlcNAc:dolichyl-pyrophosphoryl-GlcNAc GlcNAc transferase
   PP-Dol(-a1)GlcNAc + UDP-N-acetyl-D-glucosamine => PP-Dol(-a1)GlcNAc(4-b1)GlcNAc + H+ + UDP  (cytosol)
   Genes: BBBOND_0104640-t26_1-p1

3. Dolichyl-diphosphooligosaccharide-protein glycotransferase
   Asn X Ser FSLASH Thr l + PP-Dol(-a1)GlcNAc(4-b1)GlcNAc(4-b1)Man[(6-a1)Man[(6-a1)Man(2-a1)Man](3-a1)Man(2-a1)Man](3-a1)Man(2-a1)Man(2-a1)Man(3-a1)Glc(3-a1)Glc(2-a1)Glc => Asn(-b1)GlcNAc(4-b1)GlcNAc(4-b1)Man[(6-a1)Man[(6-a1)Man(2-a1)Man](3-a1)Man(2-a1)Man](3-a1)Man(2-a1)Man(2-a1)Man(3-a1)Glc(3-a1)Glc(2-a1)Glc + Dolichyl diphosphate + 3 H+  (cytosol)
   Genes: BBBOND_0212070-t26_1-p1 and BBBOND_0311660-t26_1-p1

4. Alpha-1,3-mannosyltransferase (doldpglcnacglcnacmanman)
   PP-Dol(-a1)GlcNAc(4-b1)GlcNAc(4-b1)Man + GDP-D-mannose => PP-Dol(-a1)GlcNAc(4-b1)GlcNAc(4-b1)Man(3-a1)Man + GDP + H+  (cytosol)
   Genes: BBBOND_0200330-t26_1-p1

5. Alpha-1,6-mannosyltransferase (doldpglcnacglcnacman(man)man)
   PP-Dol(-a1)GlcNAc(4-b1)GlcNAc(4-b1)Man(3-a1)Man + GDP-D-mannose => PP-Dol(-a1)GlcNAc(4-b1)GlcNAc(4-b1)Man[(6-a1)Man](3-a1)Man + GDP + H+  (cytosol)
   Genes: BBBOND_0200330-t26_1-p1

6. Alpha-1,2-mannosyltransferase (doldpglcnacglcnacman(man)manman)
   PP-Dol(-a1)GlcNAc(4-b1)GlcNAc(4-b1)Man[(6-a1)Man](3-a1)Man + GDP-D-mannose => PP-Dol(-a1)GlcNAc(4-b1)GlcNAc(4-b1)Man[(6-a1)Man](3-a1)Man(2-a1)Man + GDP + H+  (cytosol)
   Genes: BBBOND_0200330-t26_1-p1

7. Alpha-1,2-mannosyltransferase (doldpglcnacglcnacman(man)manmanman)
   PP-Dol(-a1)GlcNAc(4-b1)GlcNAc(4-b1)Man[(6-a1)Man](3-a1)Man(2-a1)Man + GDP-D-mannose => PP-Dol(-a1)GlcNAc(4-b1)GlcNAc(4-b1)Man[(6-a1)Man](3-a1)Man(2-a1)Man(2-a1)Man + GDP + H+  (cytosol)
   Genes: BBBOND_0200330-t26_1-p1

8. Alpha-1,2-mannosyltransferase (doldpglcnacglcnacman(man(manman)manman)manmanman)
   PP-Dol(-a1)GlcNAc(4-b1)GlcNAc(4-b1)Man[(6-a1)Man[(6-a1)Man](3-a1)Man(2-a1)Man](3-a1)Man(2-a1)Man(2-a1)Man + Dolichyl phosphate D mannose => PP-Dol(-a1)GlcNAc(4-b1)GlcNAc(4-b1)Man[(6-a1)Man[(6-a1)Man(2-a1)Man](3-a1)Man(2-a1)Man](3-a1)Man(2-a1)Man(2-a1)Man + Dolichol phosphate C15H27O4P + H+  (cytosol)
   Genes: BBBOND_0200330-t26_1-p1

9. Dolichyl-phosphate beta-D-mannosyltransferase
   Dolichol phosphate C15H27O4P + GDP-D-mannose => Dolichyl phosphate D mannose + GDP  (cytosol)
   Genes: BBBOND_0100900-t26_1-p1

10. Alpha-1,2-mannosyltransferase (doldpglcnacglcnacman(manmanman)manmanman)
   PP-Dol(-a1)GlcNAc(4-b1)GlcNAc(4-b1)Man[(6-a1)Man(3-a1)Man](3-a1)Man(2-a1)Man(2-a1)Man + Dolichyl phosphate D mannose => PP-Dol(-a1)GlcNAc(4-b1)GlcNAc(4-b1)Man[(6-a1)Man(3-a1)Man(2-a1)Man](3-a1)Man(2-a1)Man(2-a1)Man + Dolichol phosphate C15H27O4P + H+  (cytosol)
   Genes: BBBOND_0200330-t26_1-p1

Genes: BBBOND_0404505-t26_1-p1, BBBOND_0200330-t26_1-p1, BBBOND_0104640-t26_1-p1, BBBOND_0212070-t26_1-p1, BBBOND_0311660-t26_1-p1, BBBOND_0100900-t26_1-p1